formaldehyde assimilation I (serine pathway) in an organism or community that the file does not name
Subsystem of BPE_RA7 (Devlin-Moyer/macaw), a genome-scale metabolic model of an organism or community that the file does not name. It holds 8 reactions and 8 genes.

1. glycerate 2-kinase, EC 2.7.1.165
   ATP + D-glycerate => 2-phospho-D-glycerate + ADP + H+  (system)
   Genes: BP3332

2. enolase;phosphoglycerate enolase;phosphopyruvate hydratase, EC 4.2.1.11
   2-phospho-D-glycerate <=> phosphoenolpyruvate + H2O  (system)
   Genes: BP2386

3. phosphoenolpyruvate carboxylase, EC 4.1.1.31
   hydrogencarbonate + phosphoenolpyruvate => oxaloacetate + phosphate  (system)
   Genes: BP0215

4. malate dehydrogenase;malate dehydrogenase (NAD);malate dehydrogenase (NAD-linked), EC 1.1.1.37
   (S)-malate + NAD+ <=> NADH + oxaloacetate + H+  (system)
   Genes: BP2365

5. 2,3-bisphosphoglycerate-dependent phosphoglycerate mutase, EC 5.4.2.11
   2-phospho-D-glycerate <=> 3-phospho-D-glycerate  (system)
   Genes: BP0607

6. hydroxypyruvate reductase;hydroxypyruvate reductase Me, EC 1.1.1.81
   D-glycerate + NAD(P)+ <=> NADH-P-OR-NOP + hydroxypyruvate + H+  (system)
   Genes: BP3271

7. 5,10-methylenetetrahydrofolate:glycine hydroxymethyltransferase;serine hydroxymethyltransferase, EC 2.1.2.1
   L-serine + H4PteGlun <=> glycine + (-)CH2H4folate + H2O  (system)
   Genes: BP2952

8. malyl-CoA lyase;malyl coenzyme A lyase;(S)-malyl-CoA lyase;L-malyl CoA lyase, EC 4.1.3.24
   (S)-malyl-CoA <=> acetyl-CoA + glyoxylate  (system)
   Genes: BP1348